modelSCE_COL (edkerk/pcSecYeastSpecies): Reactions with no subsystem (part 96 of 122)
Organism: Saccharomyces cerevisiae S288C
21256 reactions and 874 genes.

reaction | equation | compartment | EC | gene rule | PMID
r_YLR044C_peptide_translation | 2258 H2O + 1129 ATP + 1129 GTP + 54 Ala-tRNA(Ala) + 15 Arg-tRNA(Arg) + 29 Asn-tRNA(Asn) + 29 Asp-tRNA(Asp) + 4 Cys-tRNA(Cys) + 22 Gln-tRNA(Gln) + 30 Glu-tRNA(Glu) + 42 Gly-tRNA(Gly) + 12 His-tRNA(His) + 37 Ile-tRNA(Ile) + 54 Leu-tRNA(Leu) + 35 Lys-tRNA(Lys) + 14 Met-tRNA(Met) + 23 Phe-tRNA(Phe) + 26 Pro-tRNA(Pro) + 30 Ser-tRNA(Ser) + 44 Thr-tRNA(Thr) + 7 Trp-tRNA(Trp) + 17 Tyr-tRNA(Tyr) + 40 Val-tRNA(Val) -> 2258 H+ + 2258 phosphate + 1129 ADP + 1129 GDP + 54 tRNA(Ala) + 15 tRNA(Arg) + 29 tRNA(Asn) + 29 tRNA(Asp) + 4 tRNA(Cys) + 22 tRNA(Gln) + 30 tRNA(Glu) + 42 tRNA(Gly) + 12 tRNA(His) + 37 tRNA(Ile) + 54 tRNA(Leu) + 35 tRNA(Lys) + 14 tRNA(Met) + 23 tRNA(Phe) + 26 tRNA(Pro) + 30 tRNA(Ser) + 44 tRNA(Thr) + 7 tRNA(Trp) + 17 tRNA(Tyr) + 40 tRNA(Val) + YLR044C_peptide | cytoplasm | - | - | -
r_YLR047C_peptide_translation | 2750 H2O + 1375 ATP + 1375 GTP + 28 Ala-tRNA(Ala) + 41 Arg-tRNA(Arg) + 36 Asn-tRNA(Asn) + 30 Asp-tRNA(Asp) + 12 Cys-tRNA(Cys) + 16 Gln-tRNA(Gln) + 26 Glu-tRNA(Glu) + 33 Gly-tRNA(Gly) + 29 His-tRNA(His) + 59 Ile-tRNA(Ile) + 80 Leu-tRNA(Leu) + 33 Lys-tRNA(Lys) + 11 Met-tRNA(Met) + 41 Phe-tRNA(Phe) + 39 Pro-tRNA(Pro) + 55 Ser-tRNA(Ser) + 39 Thr-tRNA(Thr) + 11 Trp-tRNA(Trp) + 29 Tyr-tRNA(Tyr) + 39 Val-tRNA(Val) -> 2750 H+ + 2750 phosphate + 1375 ADP + 1375 GDP + 28 tRNA(Ala) + 41 tRNA(Arg) + 36 tRNA(Asn) + 30 tRNA(Asp) + 12 tRNA(Cys) + 16 tRNA(Gln) + 26 tRNA(Glu) + 33 tRNA(Gly) + 29 tRNA(His) + 59 tRNA(Ile) + 80 tRNA(Leu) + 33 tRNA(Lys) + 11 tRNA(Met) + 41 tRNA(Phe) + 39 tRNA(Pro) + 55 tRNA(Ser) + 39 tRNA(Thr) + 11 tRNA(Trp) + 29 tRNA(Tyr) + 39 tRNA(Val) + YLR047C_peptide | cytoplasm | - | - | -
r_YLR056W_peptide_translation | 1466 H2O + 733 ATP + 733 GTP + 18 Ala-tRNA(Ala) + 14 Arg-tRNA(Arg) + 20 Asn-tRNA(Asn) + 20 Asp-tRNA(Asp) + 4 Cys-tRNA(Cys) + 8 Gln-tRNA(Gln) + 14 Glu-tRNA(Glu) + 14 Gly-tRNA(Gly) + 18 His-tRNA(His) + 19 Ile-tRNA(Ile) + 44 Leu-tRNA(Leu) + 20 Lys-tRNA(Lys) + 10 Met-tRNA(Met) + 26 Phe-tRNA(Phe) + 17 Pro-tRNA(Pro) + 25 Ser-tRNA(Ser) + 18 Thr-tRNA(Thr) + 10 Trp-tRNA(Trp) + 20 Tyr-tRNA(Tyr) + 27 Val-tRNA(Val) -> 1466 H+ + 1466 phosphate + 733 ADP + 733 GDP + 18 tRNA(Ala) + 14 tRNA(Arg) + 20 tRNA(Asn) + 20 tRNA(Asp) + 4 tRNA(Cys) + 8 tRNA(Gln) + 14 tRNA(Glu) + 14 tRNA(Gly) + 18 tRNA(His) + 19 tRNA(Ile) + 44 tRNA(Leu) + 20 tRNA(Lys) + 10 tRNA(Met) + 26 tRNA(Phe) + 17 tRNA(Pro) + 25 tRNA(Ser) + 18 tRNA(Thr) + 10 tRNA(Trp) + 20 tRNA(Tyr) + 27 tRNA(Val) + YLR056W_peptide | cytoplasm | - | - | -
r_YLR057W_peptide_translation | 3402 H2O + 1701 ATP + 1701 GTP + 24 Ala-tRNA(Ala) + 36 Arg-tRNA(Arg) + 54 Asn-tRNA(Asn) + 61 Asp-tRNA(Asp) + 7 Cys-tRNA(Cys) + 34 Gln-tRNA(Gln) + 53 Glu-tRNA(Glu) + 44 Gly-tRNA(Gly) + 11 His-tRNA(His) + 64 Ile-tRNA(Ile) + 91 Leu-tRNA(Leu) + 63 Lys-tRNA(Lys) + 24 Met-tRNA(Met) + 44 Phe-tRNA(Phe) + 35 Pro-tRNA(Pro) + 81 Ser-tRNA(Ser) + 50 Thr-tRNA(Thr) + 9 Trp-tRNA(Trp) + 28 Tyr-tRNA(Tyr) + 37 Val-tRNA(Val) -> 3402 H+ + 3402 phosphate + 1701 ADP + 1701 GDP + 24 tRNA(Ala) + 36 tRNA(Arg) + 54 tRNA(Asn) + 61 tRNA(Asp) + 7 tRNA(Cys) + 34 tRNA(Gln) + 53 tRNA(Glu) + 44 tRNA(Gly) + 11 tRNA(His) + 64 tRNA(Ile) + 91 tRNA(Leu) + 63 tRNA(Lys) + 24 tRNA(Met) + 44 tRNA(Phe) + 35 tRNA(Pro) + 81 tRNA(Ser) + 50 tRNA(Thr) + 9 tRNA(Trp) + 28 tRNA(Tyr) + 37 tRNA(Val) + YLR057W_peptide | cytoplasm | - | - | -
r_YLR058C_peptide_translation | 1882 H2O + 941 ATP + 941 GTP + 39 Ala-tRNA(Ala) + 23 Arg-tRNA(Arg) + 20 Asn-tRNA(Asn) + 26 Asp-tRNA(Asp) + 5 Cys-tRNA(Cys) + 15 Gln-tRNA(Gln) + 29 Glu-tRNA(Glu) + 35 Gly-tRNA(Gly) + 16 His-tRNA(His) + 31 Ile-tRNA(Ile) + 37 Leu-tRNA(Leu) + 31 Lys-tRNA(Lys) + 12 Met-tRNA(Met) + 15 Phe-tRNA(Phe) + 24 Pro-tRNA(Pro) + 29 Ser-tRNA(Ser) + 26 Thr-tRNA(Thr) + 3 Trp-tRNA(Trp) + 23 Tyr-tRNA(Tyr) + 31 Val-tRNA(Val) -> 1882 H+ + 1882 phosphate + 941 ADP + 941 GDP + 39 tRNA(Ala) + 23 tRNA(Arg) + 20 tRNA(Asn) + 26 tRNA(Asp) + 5 tRNA(Cys) + 15 tRNA(Gln) + 29 tRNA(Glu) + 35 tRNA(Gly) + 16 tRNA(His) + 31 tRNA(Ile) + 37 tRNA(Leu) + 31 tRNA(Lys) + 12 tRNA(Met) + 15 tRNA(Phe) + 24 tRNA(Pro) + 29 tRNA(Ser) + 26 tRNA(Thr) + 3 tRNA(Trp) + 23 tRNA(Tyr) + 31 tRNA(Val) + YLR058C_peptide | cytoplasm | - | - | -
r_YLR060W_peptide_translation | 2386 H2O + 1193 ATP + 1193 GTP + 37 Ala-tRNA(Ala) + 25 Arg-tRNA(Arg) + 32 Asn-tRNA(Asn) + 40 Asp-tRNA(Asp) + 9 Cys-tRNA(Cys) + 18 Gln-tRNA(Gln) + 47 Glu-tRNA(Glu) + 28 Gly-tRNA(Gly) + 15 His-tRNA(His) + 43 Ile-tRNA(Ile) + 55 Leu-tRNA(Leu) + 46 Lys-tRNA(Lys) + 14 Met-tRNA(Met) + 29 Phe-tRNA(Phe) + 30 Pro-tRNA(Pro) + 38 Ser-tRNA(Ser) + 30 Thr-tRNA(Thr) + 4 Trp-tRNA(Trp) + 17 Tyr-tRNA(Tyr) + 39 Val-tRNA(Val) -> 2386 H+ + 2386 phosphate + 1193 ADP + 1193 GDP + 37 tRNA(Ala) + 25 tRNA(Arg) + 32 tRNA(Asn) + 40 tRNA(Asp) + 9 tRNA(Cys) + 18 tRNA(Gln) + 47 tRNA(Glu) + 28 tRNA(Gly) + 15 tRNA(His) + 43 tRNA(Ile) + 55 tRNA(Leu) + 46 tRNA(Lys) + 14 tRNA(Met) + 29 tRNA(Phe) + 30 tRNA(Pro) + 38 tRNA(Ser) + 30 tRNA(Thr) + 4 tRNA(Trp) + 17 tRNA(Tyr) + 39 tRNA(Val) + YLR060W_peptide | cytoplasm | - | - | -
r_YLR070C_peptide_translation | 1430 H2O + 715 ATP + 715 GTP + 26 Ala-tRNA(Ala) + 11 Arg-tRNA(Arg) + 11 Asn-tRNA(Asn) + 18 Asp-tRNA(Asp) + 7 Cys-tRNA(Cys) + 8 Gln-tRNA(Gln) + 26 Glu-tRNA(Glu) + 32 Gly-tRNA(Gly) + 9 His-tRNA(His) + 31 Ile-tRNA(Ile) + 25 Leu-tRNA(Leu) + 26 Lys-tRNA(Lys) + 6 Met-tRNA(Met) + 17 Phe-tRNA(Phe) + 20 Pro-tRNA(Pro) + 21 Ser-tRNA(Ser) + 21 Thr-tRNA(Thr) + 10 Tyr-tRNA(Tyr) + 32 Val-tRNA(Val) -> 1430 H+ + 1430 phosphate + 715 ADP + 715 GDP + 26 tRNA(Ala) + 11 tRNA(Arg) + 11 tRNA(Asn) + 18 tRNA(Asp) + 7 tRNA(Cys) + 8 tRNA(Gln) + 26 tRNA(Glu) + 32 tRNA(Gly) + 9 tRNA(His) + 31 tRNA(Ile) + 25 tRNA(Leu) + 26 tRNA(Lys) + 6 tRNA(Met) + 17 tRNA(Phe) + 20 tRNA(Pro) + 21 tRNA(Ser) + 21 tRNA(Thr) + 10 tRNA(Tyr) + 32 tRNA(Val) + YLR070C_peptide | cytoplasm | - | - | -
r_YLR081W_peptide_translation | 2302 H2O + 1151 ATP + 1151 GTP + 38 Ala-tRNA(Ala) + 15 Arg-tRNA(Arg) + 20 Asn-tRNA(Asn) + 16 Asp-tRNA(Asp) + 15 Cys-tRNA(Cys) + 19 Gln-tRNA(Gln) + 29 Glu-tRNA(Glu) + 52 Gly-tRNA(Gly) + 7 His-tRNA(His) + 40 Ile-tRNA(Ile) + 49 Leu-tRNA(Leu) + 30 Lys-tRNA(Lys) + 21 Met-tRNA(Met) + 38 Phe-tRNA(Phe) + 21 Pro-tRNA(Pro) + 51 Ser-tRNA(Ser) + 27 Thr-tRNA(Thr) + 14 Trp-tRNA(Trp) + 25 Tyr-tRNA(Tyr) + 48 Val-tRNA(Val) -> 2302 H+ + 2302 phosphate + 1151 ADP + 1151 GDP + 38 tRNA(Ala) + 15 tRNA(Arg) + 20 tRNA(Asn) + 16 tRNA(Asp) + 15 tRNA(Cys) + 19 tRNA(Gln) + 29 tRNA(Glu) + 52 tRNA(Gly) + 7 tRNA(His) + 40 tRNA(Ile) + 49 tRNA(Leu) + 30 tRNA(Lys) + 21 tRNA(Met) + 38 tRNA(Phe) + 21 tRNA(Pro) + 51 tRNA(Ser) + 27 tRNA(Thr) + 14 tRNA(Trp) + 25 tRNA(Tyr) + 48 tRNA(Val) + YLR081W_peptide | cytoplasm | - | - | -
r_YLR089C_peptide_translation | 2374 H2O + 1187 ATP + 1187 GTP + 38 Ala-tRNA(Ala) + 26 Arg-tRNA(Arg) + 26 Asn-tRNA(Asn) + 18 Asp-tRNA(Asp) + 6 Cys-tRNA(Cys) + 32 Gln-tRNA(Gln) + 48 Glu-tRNA(Glu) + 34 Gly-tRNA(Gly) + 18 His-tRNA(His) + 35 Ile-tRNA(Ile) + 60 Leu-tRNA(Leu) + 36 Lys-tRNA(Lys) + 11 Met-tRNA(Met) + 25 Phe-tRNA(Phe) + 34 Pro-tRNA(Pro) + 51 Ser-tRNA(Ser) + 35 Thr-tRNA(Thr) + 4 Trp-tRNA(Trp) + 21 Tyr-tRNA(Tyr) + 35 Val-tRNA(Val) -> 2374 H+ + 2374 phosphate + 1187 ADP + 1187 GDP + 38 tRNA(Ala) + 26 tRNA(Arg) + 26 tRNA(Asn) + 18 tRNA(Asp) + 6 tRNA(Cys) + 32 tRNA(Gln) + 48 tRNA(Glu) + 34 tRNA(Gly) + 18 tRNA(His) + 35 tRNA(Ile) + 60 tRNA(Leu) + 36 tRNA(Lys) + 11 tRNA(Met) + 25 tRNA(Phe) + 34 tRNA(Pro) + 51 tRNA(Ser) + 35 tRNA(Thr) + 4 tRNA(Trp) + 21 tRNA(Tyr) + 35 tRNA(Val) + YLR089C_peptide | cytoplasm | - | - | -
r_YLR092W_peptide_translation | 3578 H2O + 1789 ATP + 1789 GTP + 61 Ala-tRNA(Ala) + 32 Arg-tRNA(Arg) + 46 Asn-tRNA(Asn) + 49 Asp-tRNA(Asp) + 14 Cys-tRNA(Cys) + 21 Gln-tRNA(Gln) + 42 Glu-tRNA(Glu) + 53 Gly-tRNA(Gly) + 17 His-tRNA(His) + 63 Ile-tRNA(Ile) + 79 Leu-tRNA(Leu) + 52 Lys-tRNA(Lys) + 11 Met-tRNA(Met) + 45 Phe-tRNA(Phe) + 48 Pro-tRNA(Pro) + 81 Ser-tRNA(Ser) + 51 Thr-tRNA(Thr) + 17 Trp-tRNA(Trp) + 42 Tyr-tRNA(Tyr) + 70 Val-tRNA(Val) -> 3578 H+ + 3578 phosphate + 1789 ADP + 1789 GDP + 61 tRNA(Ala) + 32 tRNA(Arg) + 46 tRNA(Asn) + 49 tRNA(Asp) + 14 tRNA(Cys) + 21 tRNA(Gln) + 42 tRNA(Glu) + 53 tRNA(Gly) + 17 tRNA(His) + 63 tRNA(Ile) + 79 tRNA(Leu) + 52 tRNA(Lys) + 11 tRNA(Met) + 45 tRNA(Phe) + 48 tRNA(Pro) + 81 tRNA(Ser) + 51 tRNA(Thr) + 17 tRNA(Trp) + 42 tRNA(Tyr) + 70 tRNA(Val) + YLR092W_peptide | cytoplasm | - | - | -
r_YLR099C_peptide_translation | 1582 H2O + 791 ATP + 791 GTP + 24 Ala-tRNA(Ala) + 14 Arg-tRNA(Arg) + 26 Asn-tRNA(Asn) + 19 Asp-tRNA(Asp) + 5 Cys-tRNA(Cys) + 14 Gln-tRNA(Gln) + 18 Glu-tRNA(Glu) + 16 Gly-tRNA(Gly) + 13 His-tRNA(His) + 25 Ile-tRNA(Ile) + 30 Leu-tRNA(Leu) + 34 Lys-tRNA(Lys) + 10 Met-tRNA(Met) + 19 Phe-tRNA(Phe) + 21 Pro-tRNA(Pro) + 28 Ser-tRNA(Ser) + 27 Thr-tRNA(Thr) + 7 Trp-tRNA(Trp) + 19 Tyr-tRNA(Tyr) + 26 Val-tRNA(Val) -> 1582 H+ + 1582 phosphate + 791 ADP + 791 GDP + 24 tRNA(Ala) + 14 tRNA(Arg) + 26 tRNA(Asn) + 19 tRNA(Asp) + 5 tRNA(Cys) + 14 tRNA(Gln) + 18 tRNA(Glu) + 16 tRNA(Gly) + 13 tRNA(His) + 25 tRNA(Ile) + 30 tRNA(Leu) + 34 tRNA(Lys) + 10 tRNA(Met) + 19 tRNA(Phe) + 21 tRNA(Pro) + 28 tRNA(Ser) + 27 tRNA(Thr) + 7 tRNA(Trp) + 19 tRNA(Tyr) + 26 tRNA(Val) + YLR099C_peptide | cytoplasm | - | - | -
r_YLR100W_peptide_translation | 1394 H2O + 697 ATP + 697 GTP + 18 Ala-tRNA(Ala) + 13 Arg-tRNA(Arg) + 23 Asn-tRNA(Asn) + 22 Asp-tRNA(Asp) + Cys-tRNA(Cys) + 12 Gln-tRNA(Gln) + 15 Glu-tRNA(Glu) + 19 Gly-tRNA(Gly) + 3 His-tRNA(His) + 28 Ile-tRNA(Ile) + 34 Leu-tRNA(Leu) + 26 Lys-tRNA(Lys) + 8 Met-tRNA(Met) + 18 Phe-tRNA(Phe) + 13 Pro-tRNA(Pro) + 19 Ser-tRNA(Ser) + 22 Thr-tRNA(Thr) + 4 Trp-tRNA(Trp) + 22 Tyr-tRNA(Tyr) + 28 Val-tRNA(Val) -> 1394 H+ + 1394 phosphate + 697 ADP + 697 GDP + 18 tRNA(Ala) + 13 tRNA(Arg) + 23 tRNA(Asn) + 22 tRNA(Asp) + tRNA(Cys) + 12 tRNA(Gln) + 15 tRNA(Glu) + 19 tRNA(Gly) + 3 tRNA(His) + 28 tRNA(Ile) + 34 tRNA(Leu) + 26 tRNA(Lys) + 8 tRNA(Met) + 18 tRNA(Phe) + 13 tRNA(Pro) + 19 tRNA(Ser) + 22 tRNA(Thr) + 4 tRNA(Trp) + 22 tRNA(Tyr) + 28 tRNA(Val) + YLR100W_peptide | cytoplasm | - | - | -
r_YLR109W_peptide_translation | 710 H2O + 355 ATP + 355 GTP + 16 Ala-tRNA(Ala) + Arg-tRNA(Arg) + 7 Asn-tRNA(Asn) + 11 Asp-tRNA(Asp) + 3 Cys-tRNA(Cys) + 5 Gln-tRNA(Gln) + 10 Glu-tRNA(Glu) + 11 Gly-tRNA(Gly) + 3 His-tRNA(His) + 11 Ile-tRNA(Ile) + 8 Leu-tRNA(Leu) + 14 Lys-tRNA(Lys) + 4 Met-tRNA(Met) + 7 Phe-tRNA(Phe) + 8 Pro-tRNA(Pro) + 16 Ser-tRNA(Ser) + 12 Thr-tRNA(Thr) + 4 Trp-tRNA(Trp) + 6 Tyr-tRNA(Tyr) + 20 Val-tRNA(Val) -> 710 H+ + 710 phosphate + 355 ADP + 355 GDP + 16 tRNA(Ala) + tRNA(Arg) + 7 tRNA(Asn) + 11 tRNA(Asp) + 3 tRNA(Cys) + 5 tRNA(Gln) + 10 tRNA(Glu) + 11 tRNA(Gly) + 3 tRNA(His) + 11 tRNA(Ile) + 8 tRNA(Leu) + 14 tRNA(Lys) + 4 tRNA(Met) + 7 tRNA(Phe) + 8 tRNA(Pro) + 16 tRNA(Ser) + 12 tRNA(Thr) + 4 tRNA(Trp) + 6 tRNA(Tyr) + 20 tRNA(Val) + YLR109W_peptide | cytoplasm | - | - | -
r_YLR130C_peptide_translation | 1694 H2O + 847 ATP + 847 GTP + 35 Ala-tRNA(Ala) + 11 Arg-tRNA(Arg) + 17 Asn-tRNA(Asn) + 19 Asp-tRNA(Asp) + 6 Cys-tRNA(Cys) + 8 Gln-tRNA(Gln) + 27 Glu-tRNA(Glu) + 35 Gly-tRNA(Gly) + 15 His-tRNA(His) + 31 Ile-tRNA(Ile) + 44 Leu-tRNA(Leu) + 14 Lys-tRNA(Lys) + 11 Met-tRNA(Met) + 28 Phe-tRNA(Phe) + 17 Pro-tRNA(Pro) + 34 Ser-tRNA(Ser) + 23 Thr-tRNA(Thr) + 6 Trp-tRNA(Trp) + 14 Tyr-tRNA(Tyr) + 28 Val-tRNA(Val) -> 1694 H+ + 1694 phosphate + 847 ADP + 847 GDP + 35 tRNA(Ala) + 11 tRNA(Arg) + 17 tRNA(Asn) + 19 tRNA(Asp) + 6 tRNA(Cys) + 8 tRNA(Gln) + 27 tRNA(Glu) + 35 tRNA(Gly) + 15 tRNA(His) + 31 tRNA(Ile) + 44 tRNA(Leu) + 14 tRNA(Lys) + 11 tRNA(Met) + 28 tRNA(Phe) + 17 tRNA(Pro) + 34 tRNA(Ser) + 23 tRNA(Thr) + 6 tRNA(Trp) + 14 tRNA(Tyr) + 28 tRNA(Val) + YLR130C_peptide | cytoplasm | - | - | -
r_YLR133W_peptide_translation | 2334 H2O + 1167 ATP + 1167 GTP + 31 Ala-tRNA(Ala) + 30 Arg-tRNA(Arg) + 35 Asn-tRNA(Asn) + 38 Asp-tRNA(Asp) + 6 Cys-tRNA(Cys) + 30 Gln-tRNA(Gln) + 40 Glu-tRNA(Glu) + 27 Gly-tRNA(Gly) + 8 His-tRNA(His) + 44 Ile-tRNA(Ile) + 51 Leu-tRNA(Leu) + 37 Lys-tRNA(Lys) + 9 Met-tRNA(Met) + 18 Phe-tRNA(Phe) + 26 Pro-tRNA(Pro) + 61 Ser-tRNA(Ser) + 24 Thr-tRNA(Thr) + 12 Trp-tRNA(Trp) + 24 Tyr-tRNA(Tyr) + 32 Val-tRNA(Val) -> 2334 H+ + 2334 phosphate + 1167 ADP + 1167 GDP + 31 tRNA(Ala) + 30 tRNA(Arg) + 35 tRNA(Asn) + 38 tRNA(Asp) + 6 tRNA(Cys) + 30 tRNA(Gln) + 40 tRNA(Glu) + 27 tRNA(Gly) + 8 tRNA(His) + 44 tRNA(Ile) + 51 tRNA(Leu) + 37 tRNA(Lys) + 9 tRNA(Met) + 18 tRNA(Phe) + 26 tRNA(Pro) + 61 tRNA(Ser) + 24 tRNA(Thr) + 12 tRNA(Trp) + 24 tRNA(Tyr) + 32 tRNA(Val) + YLR133W_peptide | cytoplasm | - | - | -
r_YLR134W_peptide_translation | 2258 H2O + 1129 ATP + 1129 GTP + 52 Ala-tRNA(Ala) + 19 Arg-tRNA(Arg) + 29 Asn-tRNA(Asn) + 28 Asp-tRNA(Asp) + 4 Cys-tRNA(Cys) + 20 Gln-tRNA(Gln) + 32 Glu-tRNA(Glu) + 40 Gly-tRNA(Gly) + 14 His-tRNA(His) + 37 Ile-tRNA(Ile) + 55 Leu-tRNA(Leu) + 33 Lys-tRNA(Lys) + 15 Met-tRNA(Met) + 21 Phe-tRNA(Phe) + 27 Pro-tRNA(Pro) + 27 Ser-tRNA(Ser) + 42 Thr-tRNA(Thr) + 7 Trp-tRNA(Trp) + 18 Tyr-tRNA(Tyr) + 44 Val-tRNA(Val) -> 2258 H+ + 2258 phosphate + 1129 ADP + 1129 GDP + 52 tRNA(Ala) + 19 tRNA(Arg) + 29 tRNA(Asn) + 28 tRNA(Asp) + 4 tRNA(Cys) + 20 tRNA(Gln) + 32 tRNA(Glu) + 40 tRNA(Gly) + 14 tRNA(His) + 37 tRNA(Ile) + 55 tRNA(Leu) + 33 tRNA(Lys) + 15 tRNA(Met) + 21 tRNA(Phe) + 27 tRNA(Pro) + 27 tRNA(Ser) + 42 tRNA(Thr) + 7 tRNA(Trp) + 18 tRNA(Tyr) + 44 tRNA(Val) + YLR134W_peptide | cytoplasm | - | - | -
r_YLR138W_peptide_translation | 3946 H2O + 1973 ATP + 1973 GTP + 63 Ala-tRNA(Ala) + 58 Arg-tRNA(Arg) + 49 Asn-tRNA(Asn) + 56 Asp-tRNA(Asp) + 12 Cys-tRNA(Cys) + 21 Gln-tRNA(Gln) + 82 Glu-tRNA(Glu) + 78 Gly-tRNA(Gly) + 14 His-tRNA(His) + 69 Ile-tRNA(Ile) + 92 Leu-tRNA(Leu) + 57 Lys-tRNA(Lys) + 24 Met-tRNA(Met) + 38 Phe-tRNA(Phe) + 43 Pro-tRNA(Pro) + 86 Ser-tRNA(Ser) + 52 Thr-tRNA(Thr) + 15 Trp-tRNA(Trp) + 22 Tyr-tRNA(Tyr) + 55 Val-tRNA(Val) -> 3946 H+ + 3946 phosphate + 1973 ADP + 1973 GDP + 63 tRNA(Ala) + 58 tRNA(Arg) + 49 tRNA(Asn) + 56 tRNA(Asp) + 12 tRNA(Cys) + 21 tRNA(Gln) + 82 tRNA(Glu) + 78 tRNA(Gly) + 14 tRNA(His) + 69 tRNA(Ile) + 92 tRNA(Leu) + 57 tRNA(Lys) + 24 tRNA(Met) + 38 tRNA(Phe) + 43 tRNA(Pro) + 86 tRNA(Ser) + 52 tRNA(Thr) + 15 tRNA(Trp) + 22 tRNA(Tyr) + 55 tRNA(Val) + YLR138W_peptide | cytoplasm | - | - | -
r_YLR142W_peptide_translation | 1910 H2O + 955 ATP + 955 GTP + 24 Ala-tRNA(Ala) + 15 Arg-tRNA(Arg) + 37 Asn-tRNA(Asn) + 19 Asp-tRNA(Asp) + 5 Cys-tRNA(Cys) + 20 Gln-tRNA(Gln) + 24 Glu-tRNA(Glu) + 27 Gly-tRNA(Gly) + 9 His-tRNA(His) + 43 Ile-tRNA(Ile) + 54 Leu-tRNA(Leu) + 37 Lys-tRNA(Lys) + 9 Met-tRNA(Met) + 17 Phe-tRNA(Phe) + 25 Pro-tRNA(Pro) + 40 Ser-tRNA(Ser) + 24 Thr-tRNA(Thr) + 3 Trp-tRNA(Trp) + 19 Tyr-tRNA(Tyr) + 26 Val-tRNA(Val) -> 1910 H+ + 1910 phosphate + 955 ADP + 955 GDP + 24 tRNA(Ala) + 15 tRNA(Arg) + 37 tRNA(Asn) + 19 tRNA(Asp) + 5 tRNA(Cys) + 20 tRNA(Gln) + 24 tRNA(Glu) + 27 tRNA(Gly) + 9 tRNA(His) + 43 tRNA(Ile) + 54 tRNA(Leu) + 37 tRNA(Lys) + 9 tRNA(Met) + 17 tRNA(Phe) + 25 tRNA(Pro) + 40 tRNA(Ser) + 24 tRNA(Thr) + 3 tRNA(Trp) + 19 tRNA(Tyr) + 26 tRNA(Val) + YLR142W_peptide | cytoplasm | - | - | -
r_YLR143W_peptide_translation | 2746 H2O + 1373 ATP + 1373 GTP + 25 Ala-tRNA(Ala) + 26 Arg-tRNA(Arg) + 48 Asn-tRNA(Asn) + 42 Asp-tRNA(Asp) + 15 Cys-tRNA(Cys) + 34 Gln-tRNA(Gln) + 48 Glu-tRNA(Glu) + 39 Gly-tRNA(Gly) + 20 His-tRNA(His) + 46 Ile-tRNA(Ile) + 74 Leu-tRNA(Leu) + 45 Lys-tRNA(Lys) + 16 Met-tRNA(Met) + 30 Phe-tRNA(Phe) + 24 Pro-tRNA(Pro) + 51 Ser-tRNA(Ser) + 31 Thr-tRNA(Thr) + 6 Trp-tRNA(Trp) + 22 Tyr-tRNA(Tyr) + 44 Val-tRNA(Val) -> 2746 H+ + 2746 phosphate + 1373 ADP + 1373 GDP + 25 tRNA(Ala) + 26 tRNA(Arg) + 48 tRNA(Asn) + 42 tRNA(Asp) + 15 tRNA(Cys) + 34 tRNA(Gln) + 48 tRNA(Glu) + 39 tRNA(Gly) + 20 tRNA(His) + 46 tRNA(Ile) + 74 tRNA(Leu) + 45 tRNA(Lys) + 16 tRNA(Met) + 30 tRNA(Phe) + 24 tRNA(Pro) + 51 tRNA(Ser) + 31 tRNA(Thr) + 6 tRNA(Trp) + 22 tRNA(Tyr) + 44 tRNA(Val) + YLR143W_peptide | cytoplasm | - | - | -
r_YLR146C_peptide_translation | 1206 H2O + 603 ATP + 603 GTP + 15 Ala-tRNA(Ala) + 9 Arg-tRNA(Arg) + 18 Asn-tRNA(Asn) + 21 Asp-tRNA(Asp) + 5 Cys-tRNA(Cys) + 13 Gln-tRNA(Gln) + 20 Glu-tRNA(Glu) + 17 Gly-tRNA(Gly) + 7 His-tRNA(His) + 23 Ile-tRNA(Ile) + 25 Leu-tRNA(Leu) + 19 Lys-tRNA(Lys) + 8 Met-tRNA(Met) + 19 Phe-tRNA(Phe) + 13 Pro-tRNA(Pro) + 20 Ser-tRNA(Ser) + 14 Thr-tRNA(Thr) + 3 Trp-tRNA(Trp) + 11 Tyr-tRNA(Tyr) + 21 Val-tRNA(Val) -> 1206 H+ + 1206 phosphate + 603 ADP + 603 GDP + 15 tRNA(Ala) + 9 tRNA(Arg) + 18 tRNA(Asn) + 21 tRNA(Asp) + 5 tRNA(Cys) + 13 tRNA(Gln) + 20 tRNA(Glu) + 17 tRNA(Gly) + 7 tRNA(His) + 23 tRNA(Ile) + 25 tRNA(Leu) + 19 tRNA(Lys) + 8 tRNA(Met) + 19 tRNA(Phe) + 13 tRNA(Pro) + 20 tRNA(Ser) + 14 tRNA(Thr) + 3 tRNA(Trp) + 11 tRNA(Tyr) + 21 tRNA(Val) + YLR146C_peptide | cytoplasm | - | - | -
r_YLR151C_peptide_translation | 1366 H2O + 683 ATP + 683 GTP + 8 Ala-tRNA(Ala) + 19 Arg-tRNA(Arg) + 14 Asn-tRNA(Asn) + 22 Asp-tRNA(Asp) + 5 Cys-tRNA(Cys) + 7 Gln-tRNA(Gln) + 28 Glu-tRNA(Glu) + 23 Gly-tRNA(Gly) + 11 His-tRNA(His) + 20 Ile-tRNA(Ile) + 41 Leu-tRNA(Leu) + 26 Lys-tRNA(Lys) + 14 Met-tRNA(Met) + 18 Phe-tRNA(Phe) + 14 Pro-tRNA(Pro) + 24 Ser-tRNA(Ser) + 9 Thr-tRNA(Thr) + 7 Trp-tRNA(Trp) + 14 Tyr-tRNA(Tyr) + 17 Val-tRNA(Val) -> 1366 H+ + 1366 phosphate + 683 ADP + 683 GDP + 8 tRNA(Ala) + 19 tRNA(Arg) + 14 tRNA(Asn) + 22 tRNA(Asp) + 5 tRNA(Cys) + 7 tRNA(Gln) + 28 tRNA(Glu) + 23 tRNA(Gly) + 11 tRNA(His) + 20 tRNA(Ile) + 41 tRNA(Leu) + 26 tRNA(Lys) + 14 tRNA(Met) + 18 tRNA(Phe) + 14 tRNA(Pro) + 24 tRNA(Ser) + 9 tRNA(Thr) + 7 tRNA(Trp) + 14 tRNA(Tyr) + 17 tRNA(Val) + YLR151C_peptide | cytoplasm | - | - | -
r_YLR153C_peptide_translation | 2738 H2O + 1369 ATP + 1369 GTP + 56 Ala-tRNA(Ala) + 31 Arg-tRNA(Arg) + 27 Asn-tRNA(Asn) + 40 Asp-tRNA(Asp) + 6 Cys-tRNA(Cys) + 18 Gln-tRNA(Gln) + 40 Glu-tRNA(Glu) + 58 Gly-tRNA(Gly) + 22 His-tRNA(His) + 42 Ile-tRNA(Ile) + 49 Leu-tRNA(Leu) + 40 Lys-tRNA(Lys) + 12 Met-tRNA(Met) + 20 Phe-tRNA(Phe) + 36 Pro-tRNA(Pro) + 41 Ser-tRNA(Ser) + 42 Thr-tRNA(Thr) + 13 Trp-tRNA(Trp) + 31 Tyr-tRNA(Tyr) + 60 Val-tRNA(Val) -> 2738 H+ + 2738 phosphate + 1369 ADP + 1369 GDP + 56 tRNA(Ala) + 31 tRNA(Arg) + 27 tRNA(Asn) + 40 tRNA(Asp) + 6 tRNA(Cys) + 18 tRNA(Gln) + 40 tRNA(Glu) + 58 tRNA(Gly) + 22 tRNA(His) + 42 tRNA(Ile) + 49 tRNA(Leu) + 40 tRNA(Lys) + 12 tRNA(Met) + 20 tRNA(Phe) + 36 tRNA(Pro) + 41 tRNA(Ser) + 42 tRNA(Thr) + 13 tRNA(Trp) + 31 tRNA(Tyr) + 60 tRNA(Val) + YLR153C_peptide | cytoplasm | - | - | -
r_YLR155C_peptide_translation | 1454 H2O + 727 ATP + 727 GTP + 32 Ala-tRNA(Ala) + 10 Arg-tRNA(Arg) + 18 Asn-tRNA(Asn) + 19 Asp-tRNA(Asp) + 2 Cys-tRNA(Cys) + 9 Gln-tRNA(Gln) + 18 Glu-tRNA(Glu) + 35 Gly-tRNA(Gly) + 4 His-tRNA(His) + 24 Ile-tRNA(Ile) + 36 Leu-tRNA(Leu) + 13 Lys-tRNA(Lys) + 9 Met-tRNA(Met) + 11 Phe-tRNA(Phe) + 18 Pro-tRNA(Pro) + 37 Ser-tRNA(Ser) + 25 Thr-tRNA(Thr) + 3 Trp-tRNA(Trp) + 19 Tyr-tRNA(Tyr) + 21 Val-tRNA(Val) -> 1454 H+ + 1454 phosphate + 727 ADP + 727 GDP + 32 tRNA(Ala) + 10 tRNA(Arg) + 18 tRNA(Asn) + 19 tRNA(Asp) + 2 tRNA(Cys) + 9 tRNA(Gln) + 18 tRNA(Glu) + 35 tRNA(Gly) + 4 tRNA(His) + 24 tRNA(Ile) + 36 tRNA(Leu) + 13 tRNA(Lys) + 9 tRNA(Met) + 11 tRNA(Phe) + 18 tRNA(Pro) + 37 tRNA(Ser) + 25 tRNA(Thr) + 3 tRNA(Trp) + 19 tRNA(Tyr) + 21 tRNA(Val) + YLR155C_peptide | cytoplasm | - | - | -
r_YLR157C_peptide_translation | 1454 H2O + 727 ATP + 727 GTP + 32 Ala-tRNA(Ala) + 10 Arg-tRNA(Arg) + 18 Asn-tRNA(Asn) + 19 Asp-tRNA(Asp) + 2 Cys-tRNA(Cys) + 9 Gln-tRNA(Gln) + 18 Glu-tRNA(Glu) + 35 Gly-tRNA(Gly) + 4 His-tRNA(His) + 24 Ile-tRNA(Ile) + 36 Leu-tRNA(Leu) + 13 Lys-tRNA(Lys) + 9 Met-tRNA(Met) + 11 Phe-tRNA(Phe) + 18 Pro-tRNA(Pro) + 37 Ser-tRNA(Ser) + 25 Thr-tRNA(Thr) + 3 Trp-tRNA(Trp) + 19 Tyr-tRNA(Tyr) + 21 Val-tRNA(Val) -> 1454 H+ + 1454 phosphate + 727 ADP + 727 GDP + 32 tRNA(Ala) + 10 tRNA(Arg) + 18 tRNA(Asn) + 19 tRNA(Asp) + 2 tRNA(Cys) + 9 tRNA(Gln) + 18 tRNA(Glu) + 35 tRNA(Gly) + 4 tRNA(His) + 24 tRNA(Ile) + 36 tRNA(Leu) + 13 tRNA(Lys) + 9 tRNA(Met) + 11 tRNA(Phe) + 18 tRNA(Pro) + 37 tRNA(Ser) + 25 tRNA(Thr) + 3 tRNA(Trp) + 19 tRNA(Tyr) + 21 tRNA(Val) + YLR157C_peptide | cytoplasm | - | - | -
r_YLR158C_peptide_translation | 1454 H2O + 727 ATP + 727 GTP + 32 Ala-tRNA(Ala) + 10 Arg-tRNA(Arg) + 18 Asn-tRNA(Asn) + 19 Asp-tRNA(Asp) + 2 Cys-tRNA(Cys) + 9 Gln-tRNA(Gln) + 18 Glu-tRNA(Glu) + 35 Gly-tRNA(Gly) + 4 His-tRNA(His) + 24 Ile-tRNA(Ile) + 36 Leu-tRNA(Leu) + 13 Lys-tRNA(Lys) + 9 Met-tRNA(Met) + 11 Phe-tRNA(Phe) + 18 Pro-tRNA(Pro) + 37 Ser-tRNA(Ser) + 25 Thr-tRNA(Thr) + 3 Trp-tRNA(Trp) + 19 Tyr-tRNA(Tyr) + 21 Val-tRNA(Val) -> 1454 H+ + 1454 phosphate + 727 ADP + 727 GDP + 32 tRNA(Ala) + 10 tRNA(Arg) + 18 tRNA(Asn) + 19 tRNA(Asp) + 2 tRNA(Cys) + 9 tRNA(Gln) + 18 tRNA(Glu) + 35 tRNA(Gly) + 4 tRNA(His) + 24 tRNA(Ile) + 36 tRNA(Leu) + 13 tRNA(Lys) + 9 tRNA(Met) + 11 tRNA(Phe) + 18 tRNA(Pro) + 37 tRNA(Ser) + 25 tRNA(Thr) + 3 tRNA(Trp) + 19 tRNA(Tyr) + 21 tRNA(Val) + YLR158C_peptide | cytoplasm | - | - | -
r_YLR160C_peptide_translation | 1454 H2O + 727 ATP + 727 GTP + 32 Ala-tRNA(Ala) + 10 Arg-tRNA(Arg) + 18 Asn-tRNA(Asn) + 19 Asp-tRNA(Asp) + 2 Cys-tRNA(Cys) + 9 Gln-tRNA(Gln) + 18 Glu-tRNA(Glu) + 35 Gly-tRNA(Gly) + 4 His-tRNA(His) + 24 Ile-tRNA(Ile) + 36 Leu-tRNA(Leu) + 13 Lys-tRNA(Lys) + 9 Met-tRNA(Met) + 11 Phe-tRNA(Phe) + 18 Pro-tRNA(Pro) + 37 Ser-tRNA(Ser) + 25 Thr-tRNA(Thr) + 3 Trp-tRNA(Trp) + 19 Tyr-tRNA(Tyr) + 21 Val-tRNA(Val) -> 1454 H+ + 1454 phosphate + 727 ADP + 727 GDP + 32 tRNA(Ala) + 10 tRNA(Arg) + 18 tRNA(Asn) + 19 tRNA(Asp) + 2 tRNA(Cys) + 9 tRNA(Gln) + 18 tRNA(Glu) + 35 tRNA(Gly) + 4 tRNA(His) + 24 tRNA(Ile) + 36 tRNA(Leu) + 13 tRNA(Lys) + 9 tRNA(Met) + 11 tRNA(Phe) + 18 tRNA(Pro) + 37 tRNA(Ser) + 25 tRNA(Thr) + 3 tRNA(Trp) + 19 tRNA(Tyr) + 21 tRNA(Val) + YLR160C_peptide | cytoplasm | - | - | -
r_YLR164W_peptide_translation | 678 H2O + 339 ATP + 339 GTP + 9 Ala-tRNA(Ala) + 7 Arg-tRNA(Arg) + 2 Asn-tRNA(Asn) + 4 Asp-tRNA(Asp) + 3 Cys-tRNA(Cys) + 5 Gln-tRNA(Gln) + 6 Glu-tRNA(Glu) + 12 Gly-tRNA(Gly) + 6 His-tRNA(His) + 13 Ile-tRNA(Ile) + 20 Leu-tRNA(Leu) + 10 Lys-tRNA(Lys) + 4 Met-tRNA(Met) + 9 Phe-tRNA(Phe) + 11 Pro-tRNA(Pro) + 20 Ser-tRNA(Ser) + 9 Thr-tRNA(Thr) + 2 Trp-tRNA(Trp) + 7 Tyr-tRNA(Tyr) + 10 Val-tRNA(Val) -> 678 H+ + 678 phosphate + 339 ADP + 339 GDP + 9 tRNA(Ala) + 7 tRNA(Arg) + 2 tRNA(Asn) + 4 tRNA(Asp) + 3 tRNA(Cys) + 5 tRNA(Gln) + 6 tRNA(Glu) + 12 tRNA(Gly) + 6 tRNA(His) + 13 tRNA(Ile) + 20 tRNA(Leu) + 10 tRNA(Lys) + 4 tRNA(Met) + 9 tRNA(Phe) + 11 tRNA(Pro) + 20 tRNA(Ser) + 9 tRNA(Thr) + 2 tRNA(Trp) + 7 tRNA(Tyr) + 10 tRNA(Val) + YLR164W_peptide | cytoplasm | - | - | -
r_YLR172C_peptide_translation | 1206 H2O + 603 ATP + 603 GTP + 22 Ala-tRNA(Ala) + 13 Arg-tRNA(Arg) + 10 Asn-tRNA(Asn) + 19 Asp-tRNA(Asp) + 5 Cys-tRNA(Cys) + 10 Gln-tRNA(Gln) + 29 Glu-tRNA(Glu) + 18 Gly-tRNA(Gly) + 6 His-tRNA(His) + 20 Ile-tRNA(Ile) + 32 Leu-tRNA(Leu) + 18 Lys-tRNA(Lys) + 7 Met-tRNA(Met) + 9 Phe-tRNA(Phe) + 11 Pro-tRNA(Pro) + 22 Ser-tRNA(Ser) + 14 Thr-tRNA(Thr) + 4 Trp-tRNA(Trp) + 14 Tyr-tRNA(Tyr) + 18 Val-tRNA(Val) -> 1206 H+ + 1206 phosphate + 603 ADP + 603 GDP + 22 tRNA(Ala) + 13 tRNA(Arg) + 10 tRNA(Asn) + 19 tRNA(Asp) + 5 tRNA(Cys) + 10 tRNA(Gln) + 29 tRNA(Glu) + 18 tRNA(Gly) + 6 tRNA(His) + 20 tRNA(Ile) + 32 tRNA(Leu) + 18 tRNA(Lys) + 7 tRNA(Met) + 9 tRNA(Phe) + 11 tRNA(Pro) + 22 tRNA(Ser) + 14 tRNA(Thr) + 4 tRNA(Trp) + 14 tRNA(Tyr) + 18 tRNA(Val) + YLR172C_peptide | cytoplasm | - | - | -
r_YLR174W_peptide_translation | 1654 H2O + 827 ATP + 827 GTP + 28 Ala-tRNA(Ala) + 19 Arg-tRNA(Arg) + 10 Asn-tRNA(Asn) + 29 Asp-tRNA(Asp) + Cys-tRNA(Cys) + 13 Gln-tRNA(Gln) + 31 Glu-tRNA(Glu) + 28 Gly-tRNA(Gly) + 9 His-tRNA(His) + 33 Ile-tRNA(Ile) + 30 Leu-tRNA(Leu) + 34 Lys-tRNA(Lys) + 13 Met-tRNA(Met) + 16 Phe-tRNA(Phe) + 14 Pro-tRNA(Pro) + 22 Ser-tRNA(Ser) + 31 Thr-tRNA(Thr) + 5 Trp-tRNA(Trp) + 17 Tyr-tRNA(Tyr) + 30 Val-tRNA(Val) -> 1654 H+ + 1654 phosphate + 827 ADP + 827 GDP + 28 tRNA(Ala) + 19 tRNA(Arg) + 10 tRNA(Asn) + 29 tRNA(Asp) + tRNA(Cys) + 13 tRNA(Gln) + 31 tRNA(Glu) + 28 tRNA(Gly) + 9 tRNA(His) + 33 tRNA(Ile) + 30 tRNA(Leu) + 34 tRNA(Lys) + 13 tRNA(Met) + 16 tRNA(Phe) + 14 tRNA(Pro) + 22 tRNA(Ser) + 31 tRNA(Thr) + 5 tRNA(Trp) + 17 tRNA(Tyr) + 30 tRNA(Val) + YLR174W_peptide | cytoplasm | - | - | -
r_YLR180W_peptide_translation | 1534 H2O + 767 ATP + 767 GTP + 37 Ala-tRNA(Ala) + 15 Arg-tRNA(Arg) + 5 Asn-tRNA(Asn) + 34 Asp-tRNA(Asp) + 5 Cys-tRNA(Cys) + 16 Gln-tRNA(Gln) + 23 Glu-tRNA(Glu) + 32 Gly-tRNA(Gly) + 8 His-tRNA(His) + 28 Ile-tRNA(Ile) + 27 Leu-tRNA(Leu) + 27 Lys-tRNA(Lys) + 8 Met-tRNA(Met) + 12 Phe-tRNA(Phe) + 16 Pro-tRNA(Pro) + 21 Ser-tRNA(Ser) + 25 Thr-tRNA(Thr) + 4 Trp-tRNA(Trp) + 14 Tyr-tRNA(Tyr) + 26 Val-tRNA(Val) -> 1534 H+ + 1534 phosphate + 767 ADP + 767 GDP + 37 tRNA(Ala) + 15 tRNA(Arg) + 5 tRNA(Asn) + 34 tRNA(Asp) + 5 tRNA(Cys) + 16 tRNA(Gln) + 23 tRNA(Glu) + 32 tRNA(Gly) + 8 tRNA(His) + 28 tRNA(Ile) + 27 tRNA(Leu) + 27 tRNA(Lys) + 8 tRNA(Met) + 12 tRNA(Phe) + 16 tRNA(Pro) + 21 tRNA(Ser) + 25 tRNA(Thr) + 4 tRNA(Trp) + 14 tRNA(Tyr) + 26 tRNA(Val) + YLR180W_peptide | cytoplasm | - | - | -
r_YLR189C_peptide_translation | 4798 H2O + 2399 ATP + 2399 GTP + 72 Ala-tRNA(Ala) + 55 Arg-tRNA(Arg) + 68 Asn-tRNA(Asn) + 65 Asp-tRNA(Asp) + 6 Cys-tRNA(Cys) + 39 Gln-tRNA(Gln) + 90 Glu-tRNA(Glu) + 60 Gly-tRNA(Gly) + 26 His-tRNA(His) + 73 Ile-tRNA(Ile) + 99 Leu-tRNA(Leu) + 99 Lys-tRNA(Lys) + 24 Met-tRNA(Met) + 64 Phe-tRNA(Phe) + 54 Pro-tRNA(Pro) + 109 Ser-tRNA(Ser) + 66 Thr-tRNA(Thr) + 17 Trp-tRNA(Trp) + 39 Tyr-tRNA(Tyr) + 74 Val-tRNA(Val) -> 4798 H+ + 4798 phosphate + 2399 ADP + 2399 GDP + 72 tRNA(Ala) + 55 tRNA(Arg) + 68 tRNA(Asn) + 65 tRNA(Asp) + 6 tRNA(Cys) + 39 tRNA(Gln) + 90 tRNA(Glu) + 60 tRNA(Gly) + 26 tRNA(His) + 73 tRNA(Ile) + 99 tRNA(Leu) + 99 tRNA(Lys) + 24 tRNA(Met) + 64 tRNA(Phe) + 54 tRNA(Pro) + 109 tRNA(Ser) + 66 tRNA(Thr) + 17 tRNA(Trp) + 39 tRNA(Tyr) + 74 tRNA(Val) + YLR189C_peptide | cytoplasm | - | - | -
r_YLR201C_peptide_translation | 1046 H2O + 523 ATP + 523 GTP + 13 Ala-tRNA(Ala) + 12 Arg-tRNA(Arg) + 10 Asn-tRNA(Asn) + 9 Asp-tRNA(Asp) + 2 Cys-tRNA(Cys) + 7 Gln-tRNA(Gln) + 18 Glu-tRNA(Glu) + 11 Gly-tRNA(Gly) + 12 His-tRNA(His) + 14 Ile-tRNA(Ile) + 30 Leu-tRNA(Leu) + 19 Lys-tRNA(Lys) + 10 Met-tRNA(Met) + 14 Phe-tRNA(Phe) + 14 Pro-tRNA(Pro) + 27 Ser-tRNA(Ser) + 13 Thr-tRNA(Thr) + 2 Trp-tRNA(Trp) + 13 Tyr-tRNA(Tyr) + 11 Val-tRNA(Val) -> 1046 H+ + 1046 phosphate + 523 ADP + 523 GDP + 13 tRNA(Ala) + 12 tRNA(Arg) + 10 tRNA(Asn) + 9 tRNA(Asp) + 2 tRNA(Cys) + 7 tRNA(Gln) + 18 tRNA(Glu) + 11 tRNA(Gly) + 12 tRNA(His) + 14 tRNA(Ile) + 30 tRNA(Leu) + 19 tRNA(Lys) + 10 tRNA(Met) + 14 tRNA(Phe) + 14 tRNA(Pro) + 27 tRNA(Ser) + 13 tRNA(Thr) + 2 tRNA(Trp) + 13 tRNA(Tyr) + 11 tRNA(Val) + YLR201C_peptide | cytoplasm | - | - | -
r_YLR209C_peptide_translation | 1250 H2O + 625 ATP + 625 GTP + 23 Ala-tRNA(Ala) + 14 Arg-tRNA(Arg) + 17 Asn-tRNA(Asn) + 13 Asp-tRNA(Asp) + 5 Cys-tRNA(Cys) + 7 Gln-tRNA(Gln) + 17 Glu-tRNA(Glu) + 28 Gly-tRNA(Gly) + 10 His-tRNA(His) + 19 Ile-tRNA(Ile) + 33 Leu-tRNA(Leu) + 15 Lys-tRNA(Lys) + 11 Met-tRNA(Met) + 10 Phe-tRNA(Phe) + 21 Pro-tRNA(Pro) + 19 Ser-tRNA(Ser) + 20 Thr-tRNA(Thr) + 2 Trp-tRNA(Trp) + 7 Tyr-tRNA(Tyr) + 21 Val-tRNA(Val) -> 1250 H+ + 1250 phosphate + 625 ADP + 625 GDP + 23 tRNA(Ala) + 14 tRNA(Arg) + 17 tRNA(Asn) + 13 tRNA(Asp) + 5 tRNA(Cys) + 7 tRNA(Gln) + 17 tRNA(Glu) + 28 tRNA(Gly) + 10 tRNA(His) + 19 tRNA(Ile) + 33 tRNA(Leu) + 15 tRNA(Lys) + 11 tRNA(Met) + 10 tRNA(Phe) + 21 tRNA(Pro) + 19 tRNA(Ser) + 20 tRNA(Thr) + 2 tRNA(Trp) + 7 tRNA(Tyr) + 21 tRNA(Val) + YLR209C_peptide | cytoplasm | - | - | -
r_YLR214W_peptide_translation | 2750 H2O + 1375 ATP + 1375 GTP + 41 Ala-tRNA(Ala) + 31 Arg-tRNA(Arg) + 37 Asn-tRNA(Asn) + 23 Asp-tRNA(Asp) + 17 Cys-tRNA(Cys) + 15 Gln-tRNA(Gln) + 30 Glu-tRNA(Glu) + 30 Gly-tRNA(Gly) + 16 His-tRNA(His) + 48 Ile-tRNA(Ile) + 64 Leu-tRNA(Leu) + 47 Lys-tRNA(Lys) + 20 Met-tRNA(Met) + 46 Phe-tRNA(Phe) + 22 Pro-tRNA(Pro) + 62 Ser-tRNA(Ser) + 37 Thr-tRNA(Thr) + 16 Trp-tRNA(Trp) + 33 Tyr-tRNA(Tyr) + 52 Val-tRNA(Val) -> 2750 H+ + 2750 phosphate + 1375 ADP + 1375 GDP + 41 tRNA(Ala) + 31 tRNA(Arg) + 37 tRNA(Asn) + 23 tRNA(Asp) + 17 tRNA(Cys) + 15 tRNA(Gln) + 30 tRNA(Glu) + 30 tRNA(Gly) + 16 tRNA(His) + 48 tRNA(Ile) + 64 tRNA(Leu) + 47 tRNA(Lys) + 20 tRNA(Met) + 46 tRNA(Phe) + 22 tRNA(Pro) + 62 tRNA(Ser) + 37 tRNA(Thr) + 16 tRNA(Trp) + 33 tRNA(Tyr) + 52 tRNA(Val) + YLR214W_peptide | cytoplasm | - | - | -
r_YLR231C_peptide_translation | 1818 H2O + 909 ATP + 909 GTP + 30 Ala-tRNA(Ala) + 17 Arg-tRNA(Arg) + 22 Asn-tRNA(Asn) + 27 Asp-tRNA(Asp) + 7 Cys-tRNA(Cys) + 13 Gln-tRNA(Gln) + 32 Glu-tRNA(Glu) + 29 Gly-tRNA(Gly) + 12 His-tRNA(His) + 27 Ile-tRNA(Ile) + 49 Leu-tRNA(Leu) + 24 Lys-tRNA(Lys) + 9 Met-tRNA(Met) + 24 Phe-tRNA(Phe) + 30 Pro-tRNA(Pro) + 30 Ser-tRNA(Ser) + 21 Thr-tRNA(Thr) + 7 Trp-tRNA(Trp) + 19 Tyr-tRNA(Tyr) + 25 Val-tRNA(Val) -> 1818 H+ + 1818 phosphate + 909 ADP + 909 GDP + 30 tRNA(Ala) + 17 tRNA(Arg) + 22 tRNA(Asn) + 27 tRNA(Asp) + 7 tRNA(Cys) + 13 tRNA(Gln) + 32 tRNA(Glu) + 29 tRNA(Gly) + 12 tRNA(His) + 27 tRNA(Ile) + 49 tRNA(Leu) + 24 tRNA(Lys) + 9 tRNA(Met) + 24 tRNA(Phe) + 30 tRNA(Pro) + 30 tRNA(Ser) + 21 tRNA(Thr) + 7 tRNA(Trp) + 19 tRNA(Tyr) + 25 tRNA(Val) + YLR231C_peptide | cytoplasm | - | - | -
r_YLR237W_peptide_translation | 2398 H2O + 1199 ATP + 1199 GTP + 42 Ala-tRNA(Ala) + 14 Arg-tRNA(Arg) + 27 Asn-tRNA(Asn) + 19 Asp-tRNA(Asp) + 13 Cys-tRNA(Cys) + 9 Gln-tRNA(Gln) + 23 Glu-tRNA(Glu) + 50 Gly-tRNA(Gly) + 12 His-tRNA(His) + 44 Ile-tRNA(Ile) + 44 Leu-tRNA(Leu) + 26 Lys-tRNA(Lys) + 21 Met-tRNA(Met) + 45 Phe-tRNA(Phe) + 20 Pro-tRNA(Pro) + 60 Ser-tRNA(Ser) + 40 Thr-tRNA(Thr) + 21 Trp-tRNA(Trp) + 31 Tyr-tRNA(Tyr) + 38 Val-tRNA(Val) -> 2398 H+ + 2398 phosphate + 1199 ADP + 1199 GDP + 42 tRNA(Ala) + 14 tRNA(Arg) + 27 tRNA(Asn) + 19 tRNA(Asp) + 13 tRNA(Cys) + 9 tRNA(Gln) + 23 tRNA(Glu) + 50 tRNA(Gly) + 12 tRNA(His) + 44 tRNA(Ile) + 44 tRNA(Leu) + 26 tRNA(Lys) + 21 tRNA(Met) + 45 tRNA(Phe) + 20 tRNA(Pro) + 60 tRNA(Ser) + 40 tRNA(Thr) + 21 tRNA(Trp) + 31 tRNA(Tyr) + 38 tRNA(Val) + YLR237W_peptide | cytoplasm | - | - | -
r_YLR239C_peptide_translation | 1318 H2O + 659 ATP + 659 GTP + 15 Ala-tRNA(Ala) + 17 Arg-tRNA(Arg) + 17 Asn-tRNA(Asn) + 17 Asp-tRNA(Asp) + 8 Cys-tRNA(Cys) + 19 Gln-tRNA(Gln) + 18 Glu-tRNA(Glu) + 14 Gly-tRNA(Gly) + 5 His-tRNA(His) + 29 Ile-tRNA(Ile) + 23 Leu-tRNA(Leu) + 30 Lys-tRNA(Lys) + 13 Met-tRNA(Met) + 13 Phe-tRNA(Phe) + 15 Pro-tRNA(Pro) + 17 Ser-tRNA(Ser) + 30 Thr-tRNA(Thr) + Trp-tRNA(Trp) + 6 Tyr-tRNA(Tyr) + 22 Val-tRNA(Val) -> 1318 H+ + 1318 phosphate + 659 ADP + 659 GDP + 15 tRNA(Ala) + 17 tRNA(Arg) + 17 tRNA(Asn) + 17 tRNA(Asp) + 8 tRNA(Cys) + 19 tRNA(Gln) + 18 tRNA(Glu) + 14 tRNA(Gly) + 5 tRNA(His) + 29 tRNA(Ile) + 23 tRNA(Leu) + 30 tRNA(Lys) + 13 tRNA(Met) + 13 tRNA(Phe) + 15 tRNA(Pro) + 17 tRNA(Ser) + 30 tRNA(Thr) + tRNA(Trp) + 6 tRNA(Tyr) + 22 tRNA(Val) + YLR239C_peptide | cytoplasm | - | - | -
r_YLR240W_peptide_translation | 3506 H2O + 1753 ATP + 1753 GTP + 29 Ala-tRNA(Ala) + 44 Arg-tRNA(Arg) + 58 Asn-tRNA(Asn) + 54 Asp-tRNA(Asp) + 11 Cys-tRNA(Cys) + 29 Gln-tRNA(Gln) + 54 Glu-tRNA(Glu) + 31 Gly-tRNA(Gly) + 16 His-tRNA(His) + 61 Ile-tRNA(Ile) + 121 Leu-tRNA(Leu) + 66 Lys-tRNA(Lys) + 15 Met-tRNA(Met) + 39 Phe-tRNA(Phe) + 49 Pro-tRNA(Pro) + 66 Ser-tRNA(Ser) + 44 Thr-tRNA(Thr) + 11 Trp-tRNA(Trp) + 31 Tyr-tRNA(Tyr) + 47 Val-tRNA(Val) -> 3506 H+ + 3506 phosphate + 1753 ADP + 1753 GDP + 29 tRNA(Ala) + 44 tRNA(Arg) + 58 tRNA(Asn) + 54 tRNA(Asp) + 11 tRNA(Cys) + 29 tRNA(Gln) + 54 tRNA(Glu) + 31 tRNA(Gly) + 16 tRNA(His) + 61 tRNA(Ile) + 121 tRNA(Leu) + 66 tRNA(Lys) + 15 tRNA(Met) + 39 tRNA(Phe) + 49 tRNA(Pro) + 66 tRNA(Ser) + 44 tRNA(Thr) + 11 tRNA(Trp) + 31 tRNA(Tyr) + 47 tRNA(Val) + YLR240W_peptide | cytoplasm | - | - | -
r_YLR242C_peptide_translation | 1290 H2O + 645 ATP + 645 GTP + 10 Ala-tRNA(Ala) + 9 Arg-tRNA(Arg) + 17 Asn-tRNA(Asn) + 14 Asp-tRNA(Asp) + 8 Cys-tRNA(Cys) + 8 Gln-tRNA(Gln) + 9 Glu-tRNA(Glu) + 4 Gly-tRNA(Gly) + 7 His-tRNA(His) + 33 Ile-tRNA(Ile) + 50 Leu-tRNA(Leu) + 25 Lys-tRNA(Lys) + 8 Met-tRNA(Met) + 18 Phe-tRNA(Phe) + 9 Pro-tRNA(Pro) + 25 Ser-tRNA(Ser) + 16 Thr-tRNA(Thr) + 9 Trp-tRNA(Trp) + 24 Tyr-tRNA(Tyr) + 19 Val-tRNA(Val) -> 1290 H+ + 1290 phosphate + 645 ADP + 645 GDP + 10 tRNA(Ala) + 9 tRNA(Arg) + 17 tRNA(Asn) + 14 tRNA(Asp) + 8 tRNA(Cys) + 8 tRNA(Gln) + 9 tRNA(Glu) + 4 tRNA(Gly) + 7 tRNA(His) + 33 tRNA(Ile) + 50 tRNA(Leu) + 25 tRNA(Lys) + 8 tRNA(Met) + 18 tRNA(Phe) + 9 tRNA(Pro) + 25 tRNA(Ser) + 16 tRNA(Thr) + 9 tRNA(Trp) + 24 tRNA(Tyr) + 19 tRNA(Val) + YLR242C_peptide | cytoplasm | - | - | -
r_YLR244C_peptide_translation | 1554 H2O + 777 ATP + 777 GTP + 21 Ala-tRNA(Ala) + 15 Arg-tRNA(Arg) + 20 Asn-tRNA(Asn) + 20 Asp-tRNA(Asp) + 14 Cys-tRNA(Cys) + 11 Gln-tRNA(Gln) + 25 Glu-tRNA(Glu) + 26 Gly-tRNA(Gly) + 14 His-tRNA(His) + 22 Ile-tRNA(Ile) + 24 Leu-tRNA(Leu) + 33 Lys-tRNA(Lys) + 9 Met-tRNA(Met) + 9 Phe-tRNA(Phe) + 25 Pro-tRNA(Pro) + 22 Ser-tRNA(Ser) + 33 Thr-tRNA(Thr) + 4 Trp-tRNA(Trp) + 18 Tyr-tRNA(Tyr) + 23 Val-tRNA(Val) -> 1554 H+ + 1554 phosphate + 777 ADP + 777 GDP + 21 tRNA(Ala) + 15 tRNA(Arg) + 20 tRNA(Asn) + 20 tRNA(Asp) + 14 tRNA(Cys) + 11 tRNA(Gln) + 25 tRNA(Glu) + 26 tRNA(Gly) + 14 tRNA(His) + 22 tRNA(Ile) + 24 tRNA(Leu) + 33 tRNA(Lys) + 9 tRNA(Met) + 9 tRNA(Phe) + 25 tRNA(Pro) + 22 tRNA(Ser) + 33 tRNA(Thr) + 4 tRNA(Trp) + 18 tRNA(Tyr) + 23 tRNA(Val) + YLR244C_peptide | cytoplasm | - | - | -
r_YLR245C_peptide_translation | 574 H2O + 287 ATP + 287 GTP + 10 Ala-tRNA(Ala) + 7 Arg-tRNA(Arg) + 8 Asn-tRNA(Asn) + 5 Asp-tRNA(Asp) + 9 Cys-tRNA(Cys) + 4 Gln-tRNA(Gln) + 8 Glu-tRNA(Glu) + 11 Gly-tRNA(Gly) + 3 His-tRNA(His) + 8 Ile-tRNA(Ile) + 10 Leu-tRNA(Leu) + 6 Lys-tRNA(Lys) + 9 Met-tRNA(Met) + 6 Phe-tRNA(Phe) + 5 Pro-tRNA(Pro) + 14 Ser-tRNA(Ser) + 4 Thr-tRNA(Thr) + Trp-tRNA(Trp) + 3 Tyr-tRNA(Tyr) + 12 Val-tRNA(Val) -> 574 H+ + 574 phosphate + 287 ADP + 287 GDP + 10 tRNA(Ala) + 7 tRNA(Arg) + 8 tRNA(Asn) + 5 tRNA(Asp) + 9 tRNA(Cys) + 4 tRNA(Gln) + 8 tRNA(Glu) + 11 tRNA(Gly) + 3 tRNA(His) + 8 tRNA(Ile) + 10 tRNA(Leu) + 6 tRNA(Lys) + 9 tRNA(Met) + 6 tRNA(Phe) + 5 tRNA(Pro) + 14 tRNA(Ser) + 4 tRNA(Thr) + tRNA(Trp) + 3 tRNA(Tyr) + 12 tRNA(Val) + YLR245C_peptide | cytoplasm | - | - | -
r_YLR258W_peptide_translation | 2826 H2O + 1413 ATP + 1413 GTP + 52 Ala-tRNA(Ala) + 44 Arg-tRNA(Arg) + 36 Asn-tRNA(Asn) + 52 Asp-tRNA(Asp) + 7 Cys-tRNA(Cys) + 20 Gln-tRNA(Gln) + 44 Glu-tRNA(Glu) + 46 Gly-tRNA(Gly) + 24 His-tRNA(His) + 34 Ile-tRNA(Ile) + 70 Leu-tRNA(Leu) + 37 Lys-tRNA(Lys) + 15 Met-tRNA(Met) + 36 Phe-tRNA(Phe) + 31 Pro-tRNA(Pro) + 35 Ser-tRNA(Ser) + 34 Thr-tRNA(Thr) + 8 Trp-tRNA(Trp) + 29 Tyr-tRNA(Tyr) + 52 Val-tRNA(Val) -> 2826 H+ + 2826 phosphate + 1413 ADP + 1413 GDP + 52 tRNA(Ala) + 44 tRNA(Arg) + 36 tRNA(Asn) + 52 tRNA(Asp) + 7 tRNA(Cys) + 20 tRNA(Gln) + 44 tRNA(Glu) + 46 tRNA(Gly) + 24 tRNA(His) + 34 tRNA(Ile) + 70 tRNA(Leu) + 37 tRNA(Lys) + 15 tRNA(Met) + 36 tRNA(Phe) + 31 tRNA(Pro) + 35 tRNA(Ser) + 34 tRNA(Thr) + 8 tRNA(Trp) + 29 tRNA(Tyr) + 52 tRNA(Val) + YLR258W_peptide | cytoplasm | - | - | -
r_YLR260W_peptide_translation | 2754 H2O + 1377 ATP + 1377 GTP + 37 Ala-tRNA(Ala) + 37 Arg-tRNA(Arg) + 38 Asn-tRNA(Asn) + 50 Asp-tRNA(Asp) + 13 Cys-tRNA(Cys) + 13 Gln-tRNA(Gln) + 46 Glu-tRNA(Glu) + 29 Gly-tRNA(Gly) + 17 His-tRNA(His) + 52 Ile-tRNA(Ile) + 55 Leu-tRNA(Leu) + 54 Lys-tRNA(Lys) + 17 Met-tRNA(Met) + 21 Phe-tRNA(Phe) + 37 Pro-tRNA(Pro) + 78 Ser-tRNA(Ser) + 38 Thr-tRNA(Thr) + 3 Trp-tRNA(Trp) + 29 Tyr-tRNA(Tyr) + 24 Val-tRNA(Val) -> 2754 H+ + 2754 phosphate + 1377 ADP + 1377 GDP + 37 tRNA(Ala) + 37 tRNA(Arg) + 38 tRNA(Asn) + 50 tRNA(Asp) + 13 tRNA(Cys) + 13 tRNA(Gln) + 46 tRNA(Glu) + 29 tRNA(Gly) + 17 tRNA(His) + 52 tRNA(Ile) + 55 tRNA(Leu) + 54 tRNA(Lys) + 17 tRNA(Met) + 21 tRNA(Phe) + 37 tRNA(Pro) + 78 tRNA(Ser) + 38 tRNA(Thr) + 3 tRNA(Trp) + 29 tRNA(Tyr) + 24 tRNA(Val) + YLR260W_peptide | cytoplasm | - | - | -
r_YLR284C_peptide_translation | 1126 H2O + 563 ATP + 563 GTP + 17 Ala-tRNA(Ala) + 11 Arg-tRNA(Arg) + 22 Asn-tRNA(Asn) + 13 Asp-tRNA(Asp) + 6 Cys-tRNA(Cys) + 6 Gln-tRNA(Gln) + 18 Glu-tRNA(Glu) + 18 Gly-tRNA(Gly) + 4 His-tRNA(His) + 18 Ile-tRNA(Ile) + 30 Leu-tRNA(Leu) + 23 Lys-tRNA(Lys) + 7 Met-tRNA(Met) + 17 Phe-tRNA(Phe) + 10 Pro-tRNA(Pro) + 21 Ser-tRNA(Ser) + 10 Thr-tRNA(Thr) + 2 Trp-tRNA(Trp) + 13 Tyr-tRNA(Tyr) + 15 Val-tRNA(Val) -> 1126 H+ + 1126 phosphate + 563 ADP + 563 GDP + 17 tRNA(Ala) + 11 tRNA(Arg) + 22 tRNA(Asn) + 13 tRNA(Asp) + 6 tRNA(Cys) + 6 tRNA(Gln) + 18 tRNA(Glu) + 18 tRNA(Gly) + 4 tRNA(His) + 18 tRNA(Ile) + 30 tRNA(Leu) + 23 tRNA(Lys) + 7 tRNA(Met) + 17 tRNA(Phe) + 10 tRNA(Pro) + 21 tRNA(Ser) + 10 tRNA(Thr) + 2 tRNA(Trp) + 13 tRNA(Tyr) + 15 tRNA(Val) + YLR284C_peptide | cytoplasm | - | - | -
r_YLR285W_peptide_translation | 1050 H2O + 525 ATP + 525 GTP + 16 Ala-tRNA(Ala) + 5 Arg-tRNA(Arg) + 15 Asn-tRNA(Asn) + 17 Asp-tRNA(Asp) + Cys-tRNA(Cys) + 6 Gln-tRNA(Gln) + 24 Glu-tRNA(Glu) + 13 Gly-tRNA(Gly) + 12 His-tRNA(His) + 15 Ile-tRNA(Ile) + 32 Leu-tRNA(Leu) + 18 Lys-tRNA(Lys) + 6 Met-tRNA(Met) + 11 Phe-tRNA(Phe) + 17 Pro-tRNA(Pro) + 15 Ser-tRNA(Ser) + 11 Thr-tRNA(Thr) + 4 Trp-tRNA(Trp) + 9 Tyr-tRNA(Tyr) + 15 Val-tRNA(Val) -> 1050 H+ + 1050 phosphate + 525 ADP + 525 GDP + 16 tRNA(Ala) + 5 tRNA(Arg) + 15 tRNA(Asn) + 17 tRNA(Asp) + tRNA(Cys) + 6 tRNA(Gln) + 24 tRNA(Glu) + 13 tRNA(Gly) + 12 tRNA(His) + 15 tRNA(Ile) + 32 tRNA(Leu) + 18 tRNA(Lys) + 6 tRNA(Met) + 11 tRNA(Phe) + 17 tRNA(Pro) + 15 tRNA(Ser) + 11 tRNA(Thr) + 4 tRNA(Trp) + 9 tRNA(Tyr) + 15 tRNA(Val) + YLR285W_peptide | cytoplasm | - | - | -
r_YLR286C_peptide_translation | 2254 H2O + 1127 ATP + 1127 GTP + 58 Ala-tRNA(Ala) + 4 Arg-tRNA(Arg) + 23 Asn-tRNA(Asn) + 27 Asp-tRNA(Asp) + 12 Cys-tRNA(Cys) + 25 Gln-tRNA(Gln) + 21 Glu-tRNA(Glu) + 32 Gly-tRNA(Gly) + 2 His-tRNA(His) + 23 Ile-tRNA(Ile) + 51 Leu-tRNA(Leu) + 22 Lys-tRNA(Lys) + 4 Met-tRNA(Met) + 25 Phe-tRNA(Phe) + 14 Pro-tRNA(Pro) + 94 Ser-tRNA(Ser) + 81 Thr-tRNA(Thr) + 6 Trp-tRNA(Trp) + 20 Tyr-tRNA(Tyr) + 19 Val-tRNA(Val) -> 2254 H+ + 2254 phosphate + 1127 ADP + 1127 GDP + 58 tRNA(Ala) + 4 tRNA(Arg) + 23 tRNA(Asn) + 27 tRNA(Asp) + 12 tRNA(Cys) + 25 tRNA(Gln) + 21 tRNA(Glu) + 32 tRNA(Gly) + 2 tRNA(His) + 23 tRNA(Ile) + 51 tRNA(Leu) + 22 tRNA(Lys) + 4 tRNA(Met) + 25 tRNA(Phe) + 14 tRNA(Pro) + 94 tRNA(Ser) + 81 tRNA(Thr) + 6 tRNA(Trp) + 20 tRNA(Tyr) + 19 tRNA(Val) + YLR286C_peptide | cytoplasm | - | - | -